Tryptophan synthesis in Aquifex aeolicus VF5
Subsystem of Aquifex_aeolicus_VF5_SEED_model (yw595/SEED), a genome-scale metabolic model of Aquifex aeolicus VF5. It holds 9 reactions and 8 genes.

- L-Glutamine + Chorismate → Pyruvate + L-Glutamate + H+ + Anthranilate in the cytosol. Chorismate pyruvate-lyase (amino-accepting) (EC 4.1.3.27), encoded by peg.400 and peg.424.
- Anthranilate + PRPP → PPi + N-5-phosphoribosyl-anthranilate in the cytosol. N-(5-Phospho-D-ribosyl)anthranilate:pyrophosphate (EC 2.4.2.18), encoded by peg.151.
- N-5-phosphoribosyl-anthranilate ⇌ 1-(2-carboxyphenylamino)-1-deoxyribulose 5-phosphate in the cytosol. N-(5-Phospho-beta-D-ribosyl)anthranilate ketol-isomerase (EC 5.3.1.24), encoded by peg.1437.
- H+ + 1-(2-carboxyphenylamino)-1-deoxyribulose 5-phosphate → H2O + CO2 + Indoleglycerol phosphate in the cytosol. 1-(2-Carboxyphenylamino)-1-deoxy-D-ribulose-5-phosphate (EC 4.1.1.48), encoded by peg.1238.
- L-Serine + Indoleglycerol phosphate ⇌ H2O + L-Tryptophan + Glyceraldehyde3-phosphate in the cytosol. L-Serine hydro-lyase (adding indoleglycerol-phosphate) (EC 4.2.1.20), encoded by peg.1082 and peg.498.
- L-Serine + indol ⇌ H2O + L-Tryptophan in the cytosol. L-Serine hydro-lyase (adding indoleglycerol-phosphate) (EC 4.2.1.122, 4.2.1.20), encoded by peg.1082 and peg.498.
- Indoleglycerol phosphate ⇌ Glyceraldehyde3-phosphate + indol in the cytosol. (1S,2R)-1-C-(indol-3-yl)glycerol 3-phosphate (EC 4.2.1.20), encoded by peg.1082 and peg.498.
- phosphoribosylformiminoaicar-phosphate ⇌ phosphoribulosylformimino-AICAR-phosphate in the cytosol. N-(5'-Phospho-D-ribosylformimino)-5-amino-1- (EC 5.3.1.16), encoded by peg.907.
- NH3 + Chorismate → H2O + Pyruvate + H+ + Anthranilate in the cytosol. Chorismate pyruvate-lyase (amino-accepting) (EC 4.1.3.27), encoded by peg.400 and peg.424.